One subsystem of AGORA2 Escherichia coli O08, a genome-scale metabolic model of Escherichia coli O08, version 2.01: 6 reactions and 6 genes.

1. 4 hydroxybenzoate carboxy lyase phenol forming
   4-hydroxybenzoate + H+ <=> CO2 + Phenol  (cytosol)
   Genes: C202_RS03535

2. 4-Nitrophenyl phosphate phosphohydrolase, EC 3.1.3.1, 3.1.3.2, 3.1.3.41
   4-nitrophenyl phosphate(2-) + H2O => H+ + phosphate + 4-Hydroxynitrobenzene, p-Nitrophenol  (cytosol)
   Genes: WP_001696959.1 or C202_RS22240

3. ATP:anthranilate N-adenylyltransferase
   anthranilate + ATP <=> N-Adenylylanthranilate + Diphosphate  (cytosol)
   Genes: C202_RS23165

4. 4-aminobenzoate,NADPH:oxygen oxidoreductase (1-hydroxylating, decarboxylating)
   4-Aminobenzoate + 2 H+ + NADPH + O2 => 4-Aminophenol + CO2 + H2O + NADP+  (cytosol)
   Genes: C202_RS02830

5. 4-aminobenzoate,NADH:oxygen oxidoreductase (1-hydroxylating, decarboxylating)
   4-Aminobenzoate + 2 H+ + NADH + O2 => 4-Aminophenol + CO2 + H2O + NAD+  (cytosol)
   Genes: C202_RS02830

6. Acylamide aminohydrolase, EC 3.5.1.4
   Benzamide + H2O => benzoate + Ammonium  (cytosol)
   Genes: C202_RS22825

Genes: C202_RS03535, WP_001696959.1, C202_RS22240, C202_RS23165, C202_RS02830, C202_RS22825

Subsystem: Aminobenzoate degradation